Tepidimicrobiaceae_MAG_04_testmultiplegenomes (TheMEMOLab/SalmonMicrobialGenomeAtlas_SMGA): Arginine and proline metabolism
Organism: an organism or community that the file does not name
13 reactions and 19 genes.
The model file names no subsystems; reactions are grouped by the subsystem or pathway that their identifiers have in BiGG, VMH, KEGG or MetaCyc, so a group may be only a fragment of its pathway.

1. acetyl CoA L glutamate N acetyltransferase (R_rxn00192), EC 2.3.1.1
   Acetyl-CoA + L-Glutamate => H+ + Coenzyme A + N-Acetyl-L-glutamate  (cytosol)
   Genes: Tepidimicrobiaceae_MAG_04__testmultiplegenomes.RAST.CDS.448 or Tepidimicrobiaceae_MAG_04__testmultiplegenomes.RAST.CDS.444

2. L Arginine amidinohydrolase (R_rxn00394), EC 3.5.3.1
   H2O + L-Arginine => Ornithine + Urea  (cytosol)
   Genes: Tepidimicrobiaceae_MAG_04__testmultiplegenomes.RAST.CDS.940

3. N2 Acetyl L ornithine amidohydrolase (R_rxn00469), EC 3.5.1.14, 3.5.1.16
   H2O + N2-Acetyl-L-ornithine <=> Acetate + Ornithine  (cytosol)
   Genes: Tepidimicrobiaceae_MAG_04__testmultiplegenomes.RAST.CDS.1698

4. N acetyl L citrulline amidohydrolase (R_rxn15972), EC 3.5.1.16
   H2O + Naccitr_L <=> Acetate + L-Citrulline  (cytosol)
   Genes: Tepidimicrobiaceae_MAG_04__testmultiplegenomes.RAST.CDS.1698

5. L ornithine ammonia lyase cyclizing L proline forming (R_rxn00471), EC 4.3.1.12
   Ornithine => Ammonium + L-Proline  (cytosol)
   Genes: Tepidimicrobiaceae_MAG_04__testmultiplegenomes.RAST.CDS.771

6. L Proline NAD plus 5 oxidoreductase (R_rxn00929), EC 1.5.1.2
   Nicotinamide adenine dinucleotide + L-Proline <=> 2 H+ + Nicotinamide adenine dinucleotide - reduced + 1-Pyrroline-5-carboxylate  (cytosol)
   Genes: Tepidimicrobiaceae_MAG_04__testmultiplegenomes.RAST.CDS.183

7. L Proline NADP plus 5 oxidoreductase (R_rxn00931), EC 1.5.1.2
   Nicotinamide adenine dinucleotide phosphate + L-Proline <=> 2 H+ + Nicotinamide adenine dinucleotide phosphate - reduced + 1-Pyrroline-5-carboxylate  (cytosol)
   Genes: Tepidimicrobiaceae_MAG_04__testmultiplegenomes.RAST.CDS.183

8. proline racemase (R_rxn00933), EC 5.1.1.4
   L-Proline <=> D-Proline  (cytosol)
   Genes: Tepidimicrobiaceae_MAG_04__testmultiplegenomes.RAST.CDS.234

9. 5 Aminopentanoate lipoate oxidoreductase cyclizing (R_rxn02029), EC 1.21.4.1, 1.4.1.12
   Lipoate + 5-Aminopentanoate <=> D-Proline + Dihydrolipoate  (cytosol)
   Genes: (Tepidimicrobiaceae_MAG_04__testmultiplegenomes.RAST.CDS.1781 or Tepidimicrobiaceae_MAG_04__testmultiplegenomes.RAST.CDS.1780) or (Tepidimicrobiaceae_MAG_04__testmultiplegenomes.RAST.CDS.1782 or Tepidimicrobiaceae_MAG_04__testmultiplegenomes.RAST.CDS.1783 or Tepidimicrobiaceae_MAG_04__testmultiplegenomes.RAST.CDS.1778) or (Tepidimicrobiaceae_MAG_04__testmultiplegenomes.RAST.CDS.1778 or Tepidimicrobiaceae_MAG_04__testmultiplegenomes.RAST.CDS.1782 or Tepidimicrobiaceae_MAG_04__testmultiplegenomes.RAST.CDS.1783)

10. L arginine carboxy lyase agmatine forming (R_rxn00405), EC 4.1.1.19
   H+ + L-Arginine => CO2 + Agmatine  (cytosol)
   Genes: Tepidimicrobiaceae_MAG_04__testmultiplegenomes.RAST.CDS.1410 or Tepidimicrobiaceae_MAG_04__testmultiplegenomes.RAST.CDS.1459 or Tepidimicrobiaceae_MAG_04__testmultiplegenomes.RAST.CDS.69 or Tepidimicrobiaceae_MAG_04__testmultiplegenomes.RAST.CDS.5

11. Agmatine amidinohydrolase (R_rxn00858), EC 3.5.3.11
   H2O + Agmatine => Urea + Putrescine  (cytosol)
   Genes: Tepidimicrobiaceae_MAG_04__testmultiplegenomes.RAST.CDS.1461

12. Creatinine iminohydrolase (R_rxn02090), EC 3.5.4.1, 3.5.4.21
   H2O + H+ + Creatinine <=> Ammonium + methhydntn  (cytosol)
   Genes: Tepidimicrobiaceae_MAG_04__testmultiplegenomes.RAST.CDS.52 or Tepidimicrobiaceae_MAG_04__testmultiplegenomes.RAST.CDS.51

13. R03314 (R_rxn02374)
   L-Glutamate 5-semialdehyde => H2O + H+ + 1-Pyrroline-5-carboxylate  (cytosol)
   Genes: unknown gene